One subsystem of 361854.0 (lanl/friendlyNets), a genome-scale metabolic model of Bifidobacterium parmae: 5 reactions and 6 genes.
The model file names no subsystems; reactions are grouped by the subsystem or pathway that their identifiers have in BiGG, VMH, KEGG or MetaCyc, so a group may be only a fragment of its pathway.

1. propanoyl-CoA:formate C-propanoyltransferase, EC 2.3.1.-, 2.3.1.54
   CoA + 2-Oxobutyrate <-> Formate + Propionyl-CoA  (cytosol)
   Genes: WP_101622861.1

2. propanoyl-CoA:phosphate propanoyltransferase, EC 2.3.1.-, 2.3.1.222, 2.3.1.8
   Phosphate + Propionyl-CoA <-> Propionyl phosphate + CoA  (cytosol)
   Genes: WP_165784803.1

3. Propane-1,2-diol:NAD+ oxidoreductase, EC 1.1.1.77
   1,2-Propanediol + NAD <-> L-Lactaldehyde + NADH + H+  (cytosol)
   Genes: WP_101621326.1

4. (2S,3R)-3-Hydroxybutane-1,2,3-tricarboxylate hydro-lyase, EC 4.2.1.99
   Methylisocitrate <-> cis-2-Methylaconitate + H2O  (cytosol)
   Genes: WP_101622407.1

5. Propane-1,3-diol:NAD+ 1-oxidoreductase, EC 1.1.1.1, 1.1.1.202
   Propanal + NADH + H+ <-> Optal + NAD  (cytosol)
   Genes: WP_101621806.1 or WP_207764573.1

Subsystem: Propanoate metabolism